Drug metabolism in Helicobacter pylori Hp P 11
Subsystem of AGORA2 Helicobacter pylori Hp P 11, a genome-scale metabolic model of Helicobacter pylori Hp P 11, version 2.01. It holds 4 reactions and 2 genes.
Reactions are grouped by the subsystem they have in other AGORA2 strains.

reaction | equation | compartment | EC | gene rule | PMID
CAP_NR: Chloramphenicol Microbiota nitroreduction | Chloramphenicol + H+ + NADPH <-> H2O + NADP+ + Nitrosochloramphenicol | cytoplasm | - | 992078.3.932.peg or 992078.3.933.peg | -
CCOuqpp: Cytochrome Cbb3 oxidase (Ubiquinol), periplasmatic | 4 H+ [cytoplasm] + 0.5 O2 [cytoplasm] + Ubiquinol-8 [cytoplasm] -> H2O [cytoplasm] + 4 H+ [periplasm] + Ubiquinone-8 [cytoplasm] | several | - | - | -
CZP_NR: Clonazepam Microbiota nitroreduction | Clonazepam + 3 H+ + 3 NADPH <-> 7-Aminoclonazepam + 2 H2O + 3 NADP+ | cytoplasm | - | 992078.3.932.peg or 992078.3.933.peg | -
NZP_NR: Nitrazepam Microbiota nitroreduction | 3 H+ + 3 NADPH + Nitrazepam, Benzalin, Neozepam <-> 7-Amino Nitrozepam + 2 H2O + 3 NADP+ | cytoplasm | - | 992078.3.932.peg or 992078.3.933.peg | -